Biosynthesis of secondary metabolites - Kovacikia minuta (part 1 of 3)
KEGG pathway kov01110
Organism: Kovacikia minuta (Prokaryotes > Bacteria > Cyanobacteriota > Kovacikia)
Derived from the reference map by orthology, which does not show that the pathway is active here.
Class: Pathway map

## Valine/isoleucine biosynthesis, pyruvate => valine / 2-oxobutanoate => isoleucine (module M00019, complete in this genome)
1. Pyruvate <=> (S)-2-Acetolactate. (S)-2-Acetolactate + CO2 <=> 2 Pyruvate (R00226, EC 2.2.1.6). Catalysed by acetolactate synthase I/II/III large subunit: K9N68_08150, ilvB (K9N68_14655); acetolactate synthase I/III small subunit: ilvN (K9N68_27440).
2. (S)-2-Acetolactate <=> 3-Hydroxy-3-methyl-2-oxobutanoic acid (R05071, EC 1.1.1.86). Catalysed by ketol-acid reductoisomerase: ilvC (K9N68_30280).
3. 3-Hydroxy-3-methyl-2-oxobutanoic acid <=> (R)-2,3-Dihydroxy-3-methylbutanoate. (R)-2,3-Dihydroxy-3-methylbutanoate + NADP+ <=> 3-Hydroxy-3-methyl-2-oxobutanoic acid + NADPH + H+ (R04440, EC 1.1.1.86). Catalysed by ketol-acid reductoisomerase: ilvC.
Alternative to steps 2-3: (S)-2-Acetolactate => (R)-2,3-Dihydroxy-3-methylbutanoate. (R)-2,3-Dihydroxy-3-methylbutanoate + NADP+ <=> (S)-2-Acetolactate + NADPH + H+ (R04439, EC 1.1.1.86). Catalysed by ketol-acid reductoisomerase: ilvC.
4. (R)-2,3-Dihydroxy-3-methylbutanoate <=> 3-Methyl-2-oxobutanoic acid. (R)-2,3-Dihydroxy-3-methylbutanoate <=> 3-Methyl-2-oxobutanoic acid + H2O (R04441, EC 4.2.1.9). Catalysed by dihydroxy-acid dehydratase: ilvD (K9N68_15295), ilvD (K9N68_37035).
5. 3-Methyl-2-oxobutanoic acid <=> L-Valine. L-Valine + 2-Oxoglutarate <=> 3-Methyl-2-oxobutanoic acid + L-Glutamate (R01214, EC 2.6.1.42). Catalysed by branched-chain amino acid aminotransferase: K9N68_09550.
6. New starting compound: 2-Oxobutanoate <=> (S)-2-Aceto-2-hydroxybutanoate. Pyruvate + 2-Oxobutanoate <=> (S)-2-Aceto-2-hydroxybutanoate + CO2 (R08648, EC 2.2.1.6). Catalysed by acetolactate synthase I/II/III large subunit: K9N68_08150, ilvB; acetolactate synthase I/III small subunit: ilvN.
7. (S)-2-Aceto-2-hydroxybutanoate <=> (R)-3-Hydroxy-3-methyl-2-oxopentanoate (R05069, EC 1.1.1.86). Catalysed by ketol-acid reductoisomerase: ilvC.
8. (R)-3-Hydroxy-3-methyl-2-oxopentanoate <=> (R)-2,3-Dihydroxy-3-methylpentanoate. (R)-2,3-Dihydroxy-3-methylpentanoate + NADP+ <=> (R)-3-Hydroxy-3-methyl-2-oxopentanoate + NADPH + H+ (R05068, EC 1.1.1.86). Catalysed by ketol-acid reductoisomerase: ilvC.
9. (R)-2,3-Dihydroxy-3-methylpentanoate <=> (S)-3-Methyl-2-oxopentanoic acid. (R)-2,3-Dihydroxy-3-methylpentanoate <=> (S)-3-Methyl-2-oxopentanoic acid + H2O (R05070, EC 4.2.1.9). Catalysed by dihydroxy-acid dehydratase: ilvD.
10. (S)-3-Methyl-2-oxopentanoic acid <=> L-Isoleucine. L-Isoleucine + 2-Oxoglutarate <=> (S)-3-Methyl-2-oxopentanoic acid + L-Glutamate (R02199, EC 2.6.1.42). Catalysed by branched-chain amino acid aminotransferase: K9N68_09550.

## Tryptophan biosynthesis, chorismate => tryptophan (module M00023, complete in this genome)
1. Chorismate <=> Anthranilate. Chorismate + Ammonia <=> Anthranilate + Pyruvate + H2O (R00985, EC 4.1.3.27). Catalysed by anthranilate synthase component I: K9N68_07390; anthranilate synthase component II: K9N68_05435. Alternatively: Chorismate + L-Glutamine <=> Anthranilate + Pyruvate + L-Glutamate (R00986, EC 4.1.3.27). Catalysed by anthranilate synthase component I: K9N68_07390; anthranilate synthase component II: K9N68_05435.
2. Anthranilate <=> N-(5-Phospho-D-ribosyl)anthranilate. N-(5-Phospho-D-ribosyl)anthranilate + Diphosphate <=> Anthranilate + 5-Phospho-alpha-D-ribose 1-diphosphate (R01073, EC 2.4.2.18). Catalysed by anthranilate phosphoribosyltransferase: trpD (K9N68_11150).
3. N-(5-Phospho-D-ribosyl)anthranilate <=> 1-(2-Carboxyphenylamino)-1-deoxy-D-ribulose 5-phosphate (R03509, EC 5.3.1.24). Catalysed by phosphoribosylanthranilate isomerase: K9N68_33400.
4. 1-(2-Carboxyphenylamino)-1-deoxy-D-ribulose 5-phosphate <=> Indoleglycerol phosphate. 1-(2-Carboxyphenylamino)-1-deoxy-D-ribulose 5-phosphate <=> Indoleglycerol phosphate + CO2 + H2O (R03508, EC 4.1.1.48). Catalysed by indole-3-glycerol phosphate synthase: trpC (K9N68_23295).
5. Indoleglycerol phosphate <=> L-Tryptophan. L-Serine + Indoleglycerol phosphate <=> L-Tryptophan + D-Glyceraldehyde 3-phosphate + H2O (R02722, EC 4.2.1.20). Catalysed by tryptophan synthase alpha chain: trpA (K9N68_33165); tryptophan synthase beta chain: trpB (K9N68_17710).

## Leucine biosynthesis, 2-oxoisovalerate => 2-oxoisocaproate (module M00432, complete in this genome)
1. 3-Methyl-2-oxobutanoic acid + Acetyl-CoA <=> alpha-Isopropylmalate. alpha-Isopropylmalate + CoA <=> Acetyl-CoA + 3-Methyl-2-oxobutanoic acid + H2O (R01213, EC 2.3.3.13). Catalysed by 2-isopropylmalate synthase: K9N68_27200, cimA (K9N68_31970).
2. alpha-Isopropylmalate <=> (2R,3S)-3-Isopropylmalate. alpha-Isopropylmalate <=> 2-Isopropylmaleate + H2O (R03968, EC 4.2.1.33). Catalysed by 3-isopropylmalate/(R)-2-methylmalate dehydratase large subunit: leuC (K9N68_28115); 3-isopropylmalate/(R)-2-methylmalate dehydratase small subunit: leuD (K9N68_14145). Then: (2R,3S)-3-Isopropylmalate <=> 2-Isopropylmaleate + H2O (R04001, EC 4.2.1.33). Catalysed by 3-isopropylmalate/(R)-2-methylmalate dehydratase large subunit: leuC; 3-isopropylmalate/(R)-2-methylmalate dehydratase small subunit: leuD.
3. (2R,3S)-3-Isopropylmalate => 4-Methyl-2-oxopentanoate. (2R,3S)-3-Isopropylmalate + NAD+ <=> (2S)-2-Isopropyl-3-oxosuccinate + NADH + H+ (R04426, EC 1.1.1.85). Catalysed by 3-isopropylmalate dehydrogenase: leuB (K9N68_16955). Then: 4-Methyl-2-oxopentanoate + CO2 <=> (2S)-2-Isopropyl-3-oxosuccinate (R01652). Non-enzymatic.

## dTDP-L-Rha biosynthesis, Glc-1P => dTDP-L-Rha (module M00793, complete in this genome)
1. D-Glucose 1-phosphate <=> dTDP-glucose. dTTP + D-Glucose 1-phosphate <=> Diphosphate + dTDP-glucose (R02328, EC 2.7.7.24). Catalysed by glucose-1-phosphate thymidylyltransferase: K9N68_15480, K9N68_20670.
2. dTDP-glucose <=> dTDP-4-oxo-6-deoxy-D-glucose. dTDP-glucose <=> dTDP-4-oxo-6-deoxy-D-glucose + H2O (R06513, EC 4.2.1.46). Catalysed by dTDP-glucose 4,6-dehydratase: K9N68_10985, rfbB (K9N68_15475).
3. dTDP-4-oxo-6-deoxy-D-glucose <=> dTDP-4-dehydro-beta-L-rhamnose (R06514, EC 5.1.3.13). Catalysed by dTDP-4-dehydrorhamnose 3,5-epimerase: K9N68_10995, rfbC (K9N68_15485).
4. dTDP-4-dehydro-beta-L-rhamnose <=> dTDP-L-rhamnose. dTDP-L-rhamnose + NADP+ <=> dTDP-4-dehydro-beta-L-rhamnose + NADPH + H+ (R02777, EC 1.1.1.133). Catalysed by dTDP-4-dehydrorhamnose reductase: K9N68_29580.

## Zeaxanthin biosynthesis, lycopene => beta-carotene => zeaxanthin (module M01045, complete in this genome)
1. Lycopene <=> gamma-Carotene (R05341, EC 5.5.1.19). Catalysed by lycopene cyclase CruA: K9N68_28720.
2. gamma-Carotene <=> beta-Carotene (R03824, EC 5.5.1.19). Catalysed by lycopene cyclase CruA: K9N68_28720.
3. beta-Carotene <=> beta-Cryptoxanthin. beta-Carotene + 2 Reduced ferredoxin + H+ + Oxygen <=> beta-Cryptoxanthin + 2 Oxidized ferredoxin + H2O (R07558, EC 1.14.13.-). Catalysed by beta-carotene hydroxylase: K9N68_23525.
4. beta-Cryptoxanthin <=> Zeaxanthin. beta-Cryptoxanthin + 2 Reduced ferredoxin + H+ + Oxygen <=> Zeaxanthin + 2 Oxidized ferredoxin + H2O (R07559, EC 1.14.13.-). Catalysed by beta-carotene hydroxylase: K9N68_23525.

## C10-C20 isoprenoid biosynthesis, bacteria (module M00364, complete in this genome)
1. Dimethylallyl diphosphate + Isopentenyl diphosphate <=> Geranyl diphosphate. Dimethylallyl diphosphate + Isopentenyl diphosphate <=> Diphosphate + Geranyl diphosphate (R01658, EC 2.5.1.1). Catalysed by geranylgeranyl diphosphate synthase, type II: K9N68_00415.
2. Geranyl diphosphate + Isopentenyl diphosphate <=> trans,trans-Farnesyl diphosphate. Geranyl diphosphate + Isopentenyl diphosphate <=> Diphosphate + trans,trans-Farnesyl diphosphate (R02003, EC 2.5.1.10). Catalysed by geranylgeranyl diphosphate synthase, type II: K9N68_00415.
3. trans,trans-Farnesyl diphosphate + Isopentenyl diphosphate <=> Geranylgeranyl diphosphate. trans,trans-Farnesyl diphosphate + Isopentenyl diphosphate <=> Diphosphate + Geranylgeranyl diphosphate (R02061, EC 2.5.1.29). Catalysed by geranylgeranyl diphosphate synthase, type II: K9N68_00415.

## Cysteine biosynthesis, serine => cysteine (module M00021, complete in this genome)
1. L-Serine <=> O-Acetyl-L-serine. L-Serine + Acetyl-CoA <=> O-Acetyl-L-serine + CoA (R00586, EC 2.3.1.30). Catalysed by serine O-acetyltransferase: K9N68_05045, cysE (K9N68_10705).
2. O-Acetyl-L-serine + Hydrogen sulfide <=> L-Cysteine. O-Acetyl-L-serine + Hydrogen sulfide <=> L-Cysteine + Acetate (R00897, EC 2.5.1.47). Catalysed by cysteine synthase: cysK (K9N68_00190), K9N68_21490, cysK (K9N68_34460).

## Lycopene biosynthesis, geranylgeranyl-PP => lycopene (module M00097, partly present)
1. Geranylgeranyl diphosphate <=> Prephytoene diphosphate. 2 Geranylgeranyl diphosphate <=> Diphosphate + Prephytoene diphosphate (R02065, EC 2.5.1.32). Catalysed by 15-cis-phytoene synthase: K9N68_01190.
2. Prephytoene diphosphate <=> 15-cis-Phytoene. Prephytoene diphosphate <=> Diphosphate + 15-cis-Phytoene (R04218, EC 2.5.1.32). Catalysed by 15-cis-phytoene synthase: K9N68_01190.
3. 15-cis-Phytoene <=> 15,9'-dicis-Phytofluene. 15-cis-Phytoene + Plastoquinone <=> 15,9'-dicis-Phytofluene + Plastoquinol (R09653, EC 1.3.5.5). Catalysed by 15-cis-phytoene desaturase: pds (K9N68_01195).
4. 15,9'-dicis-Phytofluene <=> 9,15,9'-tricis-zeta-Carotene. 15,9'-dicis-Phytofluene + Plastoquinone <=> 9,15,9'-tricis-zeta-Carotene + Plastoquinol (R09654, EC 1.3.5.5). Catalysed by 15-cis-phytoene desaturase: pds.
5. 9,15,9'-tricis-zeta-Carotene <=> 9,9'-dicis-zeta-Carotene (R09655, EC 5.2.1.12). Catalysed by zeta-carotene isomerase: K9N68_00720.
6. 9,9'-dicis-zeta-Carotene <=> 7,9,9'-tricis-Neurosporene. 9,9'-dicis-zeta-Carotene + Quinone <=> 7,9,9'-tricis-Neurosporene + Hydroquinone (R09656, EC 1.3.5.6). Catalysed by zeta-carotene desaturase: zds (K9N68_24890).
7. 7,9,9'-tricis-Neurosporene <=> 7,9,7',9'-tetracis-Lycopene. 7,9,9'-tricis-Neurosporene + Quinone <=> 7,9,7',9'-tetracis-Lycopene + Hydroquinone (R09658, EC 1.3.5.6). Catalysed by zeta-carotene desaturase: zds.
8. 7,9,7',9'-tetracis-Lycopene <=> Lycopene. Reaction R07512. No gene is listed for this step.
9. From the product of step 2: 15-cis-Phytoene <=> all-trans-Phytofluene. Reaction R09692. No gene is listed for this step.
10. all-trans-Phytofluene <=> all-trans-zeta-Carotene. all-trans-Phytofluene + Acceptor <=> all-trans-zeta-Carotene + Reduced acceptor (R04787, EC 1.3.5.5). Catalysed by 15-cis-phytoene desaturase: pds.
11. all-trans-zeta-Carotene <=> all-trans-Neurosporene. all-trans-zeta-Carotene + Reduced acceptor + Oxygen <=> all-trans-Neurosporene + 2 H2O + Acceptor (R04798, EC 1.3.5.6). Catalysed by zeta-carotene desaturase: zds.
12. all-trans-Neurosporene <=> Lycopene. all-trans-Neurosporene + Reduced acceptor + Oxygen <=> Lycopene + Acceptor + 2 H2O (R04800, EC 1.3.5.6). Catalysed by zeta-carotene desaturase: zds.

## Histidine biosynthesis, PRPP => histidine (module M00026, partly present)
1. 5-Phospho-alpha-D-ribose 1-diphosphate <=> 1-(5-Phospho-D-ribosyl)-ATP. 1-(5-Phospho-D-ribosyl)-ATP + Diphosphate <=> ATP + 5-Phospho-alpha-D-ribose 1-diphosphate (R01071, EC 2.4.2.17). Catalysed by ATP phosphoribosyltransferase: hisG (K9N68_17460); ATP phosphoribosyltransferase regulatory subunit: K9N68_15250.
2. 1-(5-Phospho-D-ribosyl)-ATP <=> Phosphoribosyl-AMP. 1-(5-Phospho-D-ribosyl)-ATP + H2O <=> Phosphoribosyl-AMP + Diphosphate (R04035, EC 3.6.1.31). Catalysed by phosphoribosyl-AMP cyclohydrolase / phosphoribosyl-ATP pyrophosphohydrolase: hisIE (K9N68_22525).
3. Phosphoribosyl-AMP <=> 5-(5-Phospho-D-ribosylaminoformimino)-1-(5-phosphoribosyl)-imidazole-4-carboxamide. Phosphoribosyl-AMP + H2O <=> 5-(5-Phospho-D-ribosylaminoformimino)-1-(5-phosphoribosyl)-imidazole-4-carboxamide (R04037, EC 3.5.4.19). Catalysed by phosphoribosyl-AMP cyclohydrolase / phosphoribosyl-ATP pyrophosphohydrolase: hisIE.
4. 5-(5-Phospho-D-ribosylaminoformimino)-1-(5-phosphoribosyl)-imidazole-4-carboxamide <=> N-(5'-Phospho-D-1'-ribulosylformimino)-5-amino-1-(5''-phospho-D-ribosyl)-4-imidazolecarboxamide (R04640, EC 5.3.1.16). Catalysed by phosphoribosylformimino-5-aminoimidazole carboxamide ribotide isomerase: hisA (K9N68_32250).
5. N-(5'-Phospho-D-1'-ribulosylformimino)-5-amino-1-(5''-phospho-D-ribosyl)-4-imidazolecarboxamide <=> D-erythro-1-(Imidazol-4-yl)glycerol 3-phosphate. N-(5'-Phospho-D-1'-ribulosylformimino)-5-amino-1-(5''-phospho-D-ribosyl)-4-imidazolecarboxamide + L-Glutamine <=> D-erythro-1-(Imidazol-4-yl)glycerol 3-phosphate + 1-(5'-Phosphoribosyl)-5-amino-4-imidazolecarboxamide + L-Glutamate (R04558, EC 4.3.2.10). Catalysed by imidazole glycerol-phosphate synthase subunit HisF: hisF (K9N68_18345); imidazole glycerol-phosphate synthase subunit HisH: hisH (K9N68_19565).
6. D-erythro-1-(Imidazol-4-yl)glycerol 3-phosphate <=> 3-(Imidazol-4-yl)-2-oxopropyl phosphate. D-erythro-1-(Imidazol-4-yl)glycerol 3-phosphate <=> 3-(Imidazol-4-yl)-2-oxopropyl phosphate + H2O (R03457, EC 4.2.1.19). Catalysed by imidazoleglycerol-phosphate dehydratase: hisB (K9N68_07820).
7. 3-(Imidazol-4-yl)-2-oxopropyl phosphate <=> L-Histidinol phosphate. L-Histidinol phosphate + 2-Oxoglutarate <=> 3-(Imidazol-4-yl)-2-oxopropyl phosphate + L-Glutamate (R03243, EC 2.6.1.9). Catalysed by histidinol-phosphate aminotransferase: hisC (K9N68_17575), K9N68_26375.
8. L-Histidinol phosphate <=> L-Histidinol. Reaction R03013. No gene is listed for this step.
9. L-Histidinol <=> L-Histidinal. L-Histidinol + NAD+ <=> L-Histidinal + NADH + H+ (R03012, EC 1.1.1.23). Catalysed by histidinol dehydrogenase: hisD (K9N68_14410).
10. L-Histidinal <=> L-Histidine. L-Histidinal + H2O + NAD+ <=> L-Histidine + NADH + H+ (R01163, EC 1.1.1.23). Catalysed by histidinol dehydrogenase: hisD.

## Heme biosynthesis, plants and bacteria, glutamate => heme (module M00121, partly present)
1. L-Glutamate <=> L-Glutamyl-tRNA(Glu). Reaction R05578. No gene is listed for this step.
2. L-Glutamyl-tRNA(Glu) <=> (S)-4-Amino-5-oxopentanoate. L-Glutamyl-tRNA(Glu) + NADPH + H+ <=> (S)-4-Amino-5-oxopentanoate + tRNA(Glu) + NADP+ (R04109, EC 1.2.1.70). Catalysed by glutamyl-tRNA reductase: K9N68_22350.
3. (S)-4-Amino-5-oxopentanoate <=> 5-Aminolevulinate. 5-Aminolevulinate <=> (S)-4-Amino-5-oxopentanoate (R02272, EC 5.4.3.8). Catalysed by glutamate-1-semialdehyde 2,1-aminomutase: hemL (K9N68_19670).
4. 5-Aminolevulinate <=> Porphobilinogen. 2 5-Aminolevulinate <=> Porphobilinogen + 2 H2O (R00036, EC 4.2.1.24). Catalysed by porphobilinogen synthase: hemB (K9N68_21275).
5. Porphobilinogen <=> Hydroxymethylbilane. 4 Porphobilinogen + H2O <=> Hydroxymethylbilane + 4 Ammonia (R00084, EC 2.5.1.61). Catalysed by hydroxymethylbilane synthase: hemC (K9N68_07165).
6. Hydroxymethylbilane <=> Uroporphyrinogen III. Hydroxymethylbilane <=> Uroporphyrinogen III + H2O (R03165, EC 4.2.1.75). Catalysed by uroporphyrinogen III methyltransferase / synthase: cobA (K9N68_28345).
7. Uroporphyrinogen III <=> Coproporphyrinogen III. Uroporphyrinogen III <=> Coproporphyrinogen III + 4 CO2 (R03197, EC 4.1.1.37). Catalysed by uroporphyrinogen decarboxylase: hemE (K9N68_02090).
8. Coproporphyrinogen III <=> Protoporphyrinogen IX. Coproporphyrinogen III + Oxygen <=> Protoporphyrinogen IX + 2 CO2 + 2 H2O (R03220, EC 1.3.3.3). Catalysed by coproporphyrinogen III oxidase: hemF (K9N68_14215). Alternatively: Coproporphyrinogen III + 2 S-Adenosyl-L-methionine <=> Protoporphyrinogen IX + 2 CO2 + 2 L-Methionine + 2 5'-Deoxyadenosine (R06895, EC 1.3.98.3). Catalysed by oxygen-independent coproporphyrinogen III oxidase: K9N68_28985.
9. Protoporphyrinogen IX => Protoporphyrin. Protoporphyrinogen IX + 3 Acceptor <=> Protoporphyrin + 3 Reduced acceptor (R12605, EC 1.3.99.-). Catalysed by protoporphyrinogen IX oxidase: hemJ (K9N68_21315).
10. Protoporphyrin <=> Heme. Protoporphyrin + Fe2+ <=> Heme + 2 H+ (R00310, EC 4.98.1.1). Catalysed by protoporphyrin/coproporphyrin ferrochelatase: hemH (K9N68_11205), K9N68_24425.

## Phylloquinone biosynthesis, chorismate (+ phytyl-PP) => phylloquinol (module M00932, partly present)
1. Chorismate <=> Isochorismate (R01717, EC 5.4.4.2). Catalysed by menaquinone-specific isochorismate synthase: K9N68_17270.
2. Isochorismate <=> 2-Succinyl-5-enolpyruvyl-6-hydroxy-3-cyclohexene-1-carboxylate. Reaction R08165. No gene is listed for this step.
3. 2-Succinyl-5-enolpyruvyl-6-hydroxy-3-cyclohexene-1-carboxylate <=> (1R,6R)-6-Hydroxy-2-succinylcyclohexa-2,4-diene-1-carboxylate. 2-Succinyl-5-enolpyruvyl-6-hydroxy-3-cyclohexene-1-carboxylate <=> (1R,6R)-6-Hydroxy-2-succinylcyclohexa-2,4-diene-1-carboxylate + Pyruvate (R08166, EC 4.2.99.20). Catalysed by 2-succinyl-6-hydroxy-2,4-cyclohexadiene-1-carboxylate synthase: menH (K9N68_33680).
4. (1R,6R)-6-Hydroxy-2-succinylcyclohexa-2,4-diene-1-carboxylate <=> 2-Succinylbenzoate. 2-Succinylbenzoate + H2O <=> (1R,6R)-6-Hydroxy-2-succinylcyclohexa-2,4-diene-1-carboxylate (R04031, EC 4.2.1.113). Catalysed by o-succinylbenzoate synthase: K9N68_17260.
5. 2-Succinylbenzoate <=> 2-Succinylbenzoyl-CoA. ATP + 2-Succinylbenzoate + CoA <=> AMP + Diphosphate + 2-Succinylbenzoyl-CoA (R04030, EC 6.2.1.26). Catalysed by o-succinylbenzoate---CoA ligase: K9N68_25015.
6. 2-Succinylbenzoyl-CoA <=> 1,4-Dihydroxy-2-naphthoyl-CoA. 2-Succinylbenzoyl-CoA <=> 1,4-Dihydroxy-2-naphthoyl-CoA + H2O (R07263, EC 4.1.3.36). Catalysed by naphthoate synthase: menB (K9N68_17295).
7. 1,4-Dihydroxy-2-naphthoyl-CoA <=> 1,4-Dihydroxy-2-naphthoate. 1,4-Dihydroxy-2-naphthoyl-CoA + H2O <=> 1,4-Dihydroxy-2-naphthoate + CoA (R07262, EC 3.1.2.28). Catalysed by 1,4-dihydroxy-2-naphthoyl-CoA hydrolase: K9N68_25020.
8. 1,4-Dihydroxy-2-naphthoate => 2-Carboxy-1,4-naphthoquinone. Reaction R12254. No gene is listed for this step.
9. 2-Carboxy-1,4-naphthoquinone + Phytyl diphosphate <=> 2-Phytyl-1,4-naphthoquinone. Phytyl diphosphate + 2-Carboxy-1,4-naphthoquinone <=> 2-Phytyl-1,4-naphthoquinone + Diphosphate + CO2 (R12255, EC 2.5.1.130). Catalysed by 2-carboxy-1,4-naphthoquinone phytyltransferase: menA (K9N68_17265).
10. 2-Phytyl-1,4-naphthoquinone <=> Demethylphylloquinol. 2-Phytyl-1,4-naphthoquinone + NADPH + H+ <=> Demethylphylloquinol + NADP+ (R11061, EC 1.6.5.12). Catalysed by demethylphylloquinone reductase: K9N68_15810.
11. Demethylphylloquinol <=> Phylloquinol. Demethylphylloquinol + S-Adenosyl-L-methionine <=> Phylloquinol + S-Adenosyl-L-homocysteine (R04994, EC 2.1.1.329). Catalysed by demethylphylloquinol methyltransferase: ubiE (K9N68_18360).

## C5 isoprenoid biosynthesis, non-mevalonate pathway (module M00096, partly present)
1. D-Glyceraldehyde 3-phosphate + Pyruvate <=> 1-Deoxy-D-xylulose 5-phosphate. Pyruvate + D-Glyceraldehyde 3-phosphate <=> 1-Deoxy-D-xylulose 5-phosphate + CO2 (R05636, EC 2.2.1.7). Catalysed by 1-deoxy-D-xylulose-5-phosphate synthase: dxs (K9N68_21585).
2. 1-Deoxy-D-xylulose 5-phosphate <=> 2-C-Methyl-D-erythritol 4-phosphate. Reaction R05688. No gene is listed for this step.
3. 2-C-Methyl-D-erythritol 4-phosphate <=> 4-(Cytidine 5'-diphospho)-2-C-methyl-D-erythritol. 2-C-Methyl-D-erythritol 4-phosphate + CTP <=> 4-(Cytidine 5'-diphospho)-2-C-methyl-D-erythritol + Diphosphate (R05633, EC 2.7.7.60). Catalysed by 2-C-methyl-D-erythritol 4-phosphate cytidylyltransferase: ispD (K9N68_05000).
4. 4-(Cytidine 5'-diphospho)-2-C-methyl-D-erythritol <=> 2-Phospho-4-(cytidine 5'-diphospho)-2-C-methyl-D-erythritol. 4-(Cytidine 5'-diphospho)-2-C-methyl-D-erythritol + ATP <=> 2-Phospho-4-(cytidine 5'-diphospho)-2-C-methyl-D-erythritol + ADP (R05634, EC 2.7.1.148). Catalysed by 4-diphosphocytidyl-2-C-methyl-D-erythritol kinase: ispE (K9N68_33885).
5. 2-Phospho-4-(cytidine 5'-diphospho)-2-C-methyl-D-erythritol <=> 2-C-Methyl-D-erythritol 2,4-cyclodiphosphate. 2-Phospho-4-(cytidine 5'-diphospho)-2-C-methyl-D-erythritol <=> 2-C-Methyl-D-erythritol 2,4-cyclodiphosphate + CMP (R05637, EC 4.6.1.12). Catalysed by 2-C-methyl-D-erythritol 2,4-cyclodiphosphate synthase: ispF (K9N68_28925).
6. 2-C-Methyl-D-erythritol 2,4-cyclodiphosphate <=> 1-Hydroxy-2-methyl-2-butenyl 4-diphosphate. 2-C-Methyl-D-erythritol 2,4-cyclodiphosphate + 2 Reduced ferredoxin <=> 1-Hydroxy-2-methyl-2-butenyl 4-diphosphate + H2O + 2 Oxidized ferredoxin (R08689, EC 1.17.7.1). Catalysed by (E)-4-hydroxy-3-methylbut-2-enyl-diphosphate synthase: ispG (K9N68_00925). Alternatively: 1-Hydroxy-2-methyl-2-butenyl 4-diphosphate + H2O + Oxidized flavodoxin <=> 2-C-Methyl-D-erythritol 2,4-cyclodiphosphate + Reduced flavodoxin (R10859, EC 1.17.7.3). Catalysed by (E)-4-hydroxy-3-methylbut-2-enyl-diphosphate synthase: ispG.
7. 1-Hydroxy-2-methyl-2-butenyl 4-diphosphate <=> Isopentenyl diphosphate. 1-Hydroxy-2-methyl-2-butenyl 4-diphosphate + 2 Reduced ferredoxin + 2 H+ <=> Isopentenyl diphosphate + 2 Oxidized ferredoxin + H2O (R05884, EC 1.17.7.4). Catalysed by 4-hydroxy-3-methylbut-2-en-1-yl diphosphate reductase: K9N68_22675.
8. Isopentenyl diphosphate <=> Dimethylallyl diphosphate (R01123, EC 5.3.3.2). Catalysed by isopentenyl-diphosphate Delta-isomerase: fni (K9N68_28540).

## Photorespiration (module M00532, partly present)
1. D-Ribulose 1,5-bisphosphate <=> 2-Phosphoglycolate + 3-Phospho-D-glycerate. D-Ribulose 1,5-bisphosphate + Oxygen <=> 3-Phospho-D-glycerate + 2-Phosphoglycolate (R03140, EC 4.1.1.39). Catalysed by ribulose-bisphosphate carboxylase large chain: K9N68_31715; ribulose-bisphosphate carboxylase small chain: K9N68_31705.
2. 2-Phosphoglycolate <=> Glycolate. 2-Phosphoglycolate + H2O <=> Glycolate + Orthophosphate (R01334, EC 3.1.3.18). Catalysed by phosphoglycolate phosphatase: K9N68_09470, K9N68_20195.
3. Glycolate + Oxygen <=> Glyoxylate + Hydrogen peroxide (R00475, EC 1.1.3.15). Catalysed by glycolate dehydrogenase FAD-linked subunit: glcD (K9N68_21295); glycolate dehydrogenase FAD-binding subunit: K9N68_18940, K9N68_18945; glycolate dehydrogenase iron-sulfur subunit: K9N68_18935.
4. Hydrogen peroxide <=> Oxygen. Reaction R00009. No gene is listed for this step.
5. From the product of step 3: Glyoxylate + L-Glutamate <=> 2-Oxoglutarate + Glycine. Glycine + 2-Oxoglutarate <=> Glyoxylate + L-Glutamate (R00372, EC 2.6.1.44). Catalysed by alanine-glyoxylate transaminase / serine-glyoxylate transaminase / serine-pyruvate transaminase: K9N68_25645.
Alternative to step 5: Glyoxylate => Glycine. L-Alanine + Glyoxylate <=> Pyruvate + Glycine (R00369, EC 2.6.1.44). Catalysed by alanine-glyoxylate transaminase / serine-glyoxylate transaminase / serine-pyruvate transaminase: K9N68_25645.
6. Glycine <=> L-Serine. 5,10-Methylenetetrahydrofolate + Glycine + H2O <=> Tetrahydrofolate + L-Serine (R00945, EC 2.1.2.1). Catalysed by glycine hydroxymethyltransferase: K9N68_27860.
7. L-Serine + Glyoxylate <=> Hydroxypyruvate + Glycine (R00588, EC 2.6.1.45). Catalysed by alanine-glyoxylate transaminase / serine-glyoxylate transaminase / serine-pyruvate transaminase: K9N68_25645.
8. Hydroxypyruvate <=> D-Glycerate. Reaction R01388 or R01392. No gene is listed for this step.
9. D-Glycerate <=> 3-Phospho-D-glycerate. ATP + D-Glycerate <=> ADP + 3-Phospho-D-glycerate (R01514, EC 2.7.1.31). Catalysed by D-glycerate 3-kinase: K9N68_20710, K9N68_20715.
10. From the product of step 7: Glycine <=> Ammonia. Glycine + Tetrahydrofolate + NAD+ <=> 5,10-Methylenetetrahydrofolate + Ammonia + CO2 + NADH + H+ (R01221, EC 1.4.1.27). Catalysed by glycine cleavage system P protein (glycine dehydrogenase): gcvP (K9N68_09715); glycine cleavage system T protein (aminomethyltransferase): gcvT (K9N68_09725); glycine cleavage system H protein: gcvH (K9N68_09720).

## Lysine biosynthesis, DAP aminotransferase pathway, aspartate => lysine (module M00527, partly present)
1. L-Aspartate <=> 4-Phospho-L-aspartate. Reaction R00480. No gene is listed for this step.
2. 4-Phospho-L-aspartate <=> L-Aspartate 4-semialdehyde. L-Aspartate 4-semialdehyde + Orthophosphate + NADP+ <=> 4-Phospho-L-aspartate + NADPH + H+ (R02291, EC 1.2.1.11). Catalysed by aspartate-semialdehyde dehydrogenase: K9N68_12175.
3. L-Aspartate 4-semialdehyde <=> (2S,4S)-4-Hydroxy-2,3,4,5-tetrahydrodipicolinate. L-Aspartate 4-semialdehyde + Pyruvate <=> (2S,4S)-4-Hydroxy-2,3,4,5-tetrahydrodipicolinate + H2O (R10147, EC 4.3.3.7). Catalysed by 4-hydroxy-tetrahydrodipicolinate synthase: dapA (K9N68_12170).
4. (2S,4S)-4-Hydroxy-2,3,4,5-tetrahydrodipicolinate <=> 2,3,4,5-Tetrahydrodipicolinate. 2,3,4,5-Tetrahydrodipicolinate + NAD+ + H2O <=> (2S,4S)-4-Hydroxy-2,3,4,5-tetrahydrodipicolinate + NADH + H+ (R04198, EC 1.17.1.8). Catalysed by 4-hydroxy-tetrahydrodipicolinate reductase: dapB (K9N68_17560). Alternatively: 2,3,4,5-Tetrahydrodipicolinate + NADP+ + H2O <=> (2S,4S)-4-Hydroxy-2,3,4,5-tetrahydrodipicolinate + NADPH + H+ (R04199, EC 1.17.1.8). Catalysed by 4-hydroxy-tetrahydrodipicolinate reductase: dapB.
5. 2,3,4,5-Tetrahydrodipicolinate <=> LL-2,6-Diaminoheptanedioate. LL-2,6-Diaminoheptanedioate + 2-Oxoglutarate <=> 2,3,4,5-Tetrahydrodipicolinate + L-Glutamate + H2O (R07613, EC 2.6.1.83). Catalysed by LL-diaminopimelate aminotransferase: K9N68_02770, K9N68_14260.
6. LL-2,6-Diaminoheptanedioate <=> meso-2,6-Diaminoheptanedioate (R02735, EC 5.1.1.7). Catalysed by diaminopimelate epimerase: dapF (K9N68_30065).
7. meso-2,6-Diaminoheptanedioate <=> L-Lysine. meso-2,6-Diaminoheptanedioate <=> L-Lysine + CO2 (R00451, EC 4.1.1.20). Catalysed by diaminopimelate decarboxylase: lysA (K9N68_02060), K9N68_28210.

## Tocopherol/tocotorienol biosynthesis, homogentisate + phytyl/geranylgeranyl-PP => tocopherol/tocotorienol (module M00112, partly present)
1. Phytyl diphosphate + Homogentisate <=> 2-Methyl-6-phytylquinol. Phytyl diphosphate + Homogentisate <=> 2-Methyl-6-phytylquinol + Diphosphate + CO2 (R07500, EC 2.5.1.115). Catalysed by homogentisate phytyltransferase / homogentisate geranylgeranyltransferase: K9N68_24365.
2. 2-Methyl-6-phytylquinol <=> 2,3-Dimethyl-5-phytylquinol. Reaction R07501. No gene is listed for this step.
3. 2,3-Dimethyl-5-phytylquinol <=> gamma-Tocopherol (R07502, EC 5.5.1.24). Catalysed by tocopherol cyclase: K9N68_14070.
4. gamma-Tocopherol <=> alpha-Tocopherol. Reaction R07236. No gene is listed for this step.
5. From the product of step 1: 2-Methyl-6-phytylquinol <=> delta-Tocopherol (R07503, EC 5.5.1.24). Catalysed by tocopherol cyclase: K9N68_14070.
6. delta-Tocopherol <=> beta-Tocopherol. Reaction R07504. No gene is listed for this step.
